One subsystem of AGORA2 Staphylococcus aureus VH221, a genome-scale metabolic model of Staphylococcus aureus VH221, version 2.01: 24 reactions and 18 genes.

1. 4-amino-4-deoxychorismate synthase, EC 2.6.1.85
   chorismate + L-glutamine => 4-amino-4-deoxychorismate + L-glutamate  (cytosol)
   Genes: 1278074.4.917_22.peg or 1278074.4.918_21.peg

2. 4-aminobenzoate synthase, EC 4.1.3.38
   4-amino-4-deoxychorismate => 4-Aminobenzoate + proton + Pyruvate  (cytosol)
   Genes: 1278074.4.916.peg or 1278074.4.917_22.peg

3. dihydropteroate synthase, EC 2.5.1.15
   2-Amino-4-hydroxy-6-hydroxymethyl-7,8-dihydropteridine + 4-Aminobenzoate => Dihydropteroate + Water  (cytosol)
   Genes: G351_RS0112545

4. dihydrofolate synthase, EC 6.3.2.12
   ATP + Dihydropteroate + L-glutamate => ADP + 7,8-Dihydrofolate + proton + hydrogenphosphate  (cytosol)
   Genes: 1278074.4.116_11_19.peg

5. dihydrofolate reductase, EC 1.5.1.3
   7,8-Dihydrofolate + Nicotinamide adenine dinucleotide phosphate <=> Folate + Nicotinamide adenine dinucleotide phosphate - reduced  (cytosol)
   Genes: G351_RS0100730

6. Dihydrofolate Reductase, EC 1.5.1.3
   7,8-Dihydrofolate + proton + Nicotinamide adenine dinucleotide phosphate - reduced <=> Nicotinamide adenine dinucleotide phosphate + 5,6,7,8-Tetrahydrofolate  (cytosol)
   Genes: 1278074.4.130_12.peg

7. TetrahydrofolateL-glutamate gamma-ligase (ADP-forming), EC 6.3.2.17
   ATP + L-glutamate + 5,6,7,8-Tetrahydrofolate => ADP + proton + hydrogenphosphate + Tetrahydrofolyl-[Glu](2)  (cytosol)
   Genes: 1278074.4.116_11_19.peg

8. Formate-Tetrahydrofolate Ligase, EC 6.3.2.17
   ATP + Formate + 5,6,7,8-Tetrahydrofolate => 10-Formyltetrahydrofolate + ADP + hydrogenphosphate  (cytosol)
   Genes: G351_RS0100270

9. Folylpolyglutamate Synthetase (10Fthf), EC 6.3.2.17
   10-Formyltetrahydrofolate + ATP + 4 L-glutamate => 10-formyltetrahydrofolate-[Glu](5) + ADP + 3 Water + proton + hydrogenphosphate  (cytosol)
   Genes: G351_RS0100650 and G351_RS0100650

10. Methenyltetrahydrofolate Cyclohydrolase, EC 3.5.4.9
   Water + 5,10-Methenyltetrahydrofolate <=> 10-Formyltetrahydrofolate + proton  (cytosol)
   Genes: G351_RS0100270 or (G351_RS0103500 and G351_RS0103500)

11. dihydropteroate synthase, EC 2.5.1.15
   2-Amino-4-hydroxy-6-hydroxymethyl-7,8-dihydropteridine diphosphate + 4-Aminobenzoate => Dihydropteroate + Diphosphate  (cytosol)
   Genes: 1278074.4.2244.peg

12. alkaline phosphatase (Dihydroneopterin), EC 3.1.3.1
   7,8-dihydroneopterin 3-triphosphate(4-) + 3 Water => Dihydroneopterin + 2 proton + 3 hydrogenphosphate  (cytosol)
   Genes: G351_RS0113650

13. dihydroneopterin aldolase, EC 4.1.2.25
   Dihydroneopterin => 2-Amino-4-hydroxy-6-hydroxymethyl-7,8-dihydropteridine + glycolaldehyde  (cytosol)
   Genes: 1278074.4.2245_7.peg

14. 2-amino-4-hydroxy-6-hydroxymethyldihydropteridine diphosphokinase, EC 2.7.6.3
   2-Amino-4-hydroxy-6-hydroxymethyl-7,8-dihydropteridine + ATP => 2-Amino-4-hydroxy-6-hydroxymethyl-7,8-dihydropteridine diphosphate + AMP + proton  (cytosol)
   Genes: 1278074.4.2246.peg

15. Meso-diaminopimelate D-dehydrogenase, EC 1.4.1.16
   meso-2,6-Diaminoheptanedioate + Water + Nicotinamide adenine dinucleotide phosphate <=> proton + L-2-Amino-6-oxopimelate + Nicotinamide adenine dinucleotide phosphate - reduced + Ammonium  (cytosol)
   Genes: 1278074.4.155.peg

16. Dihydroneopterin triphosphate pyrophosphatase, EC 3.6.1.-
   7,8-dihydroneopterin 3-triphosphate(4-) + Water => Dihydroneopterin monophosphate + proton + Diphosphate  (cytosol)

17. Dihydroneopterin monophosphate dephosphorylase, EC 3.6.1.-
   Dihydroneopterin monophosphate + Water => Dihydroneopterin + hydrogenphosphate  (cytosol)

18. 5-Formethyltetrahydrofolate Cyclo-Ligase, EC 6.3.3.2
   5-formyltetrahydrofolate(2-) + ATP => ADP + 5,10-Methenyltetrahydrofolate + hydrogenphosphate  (cytosol)
   Genes: G351_RS0103010

19. Methylenetetrahydrofolate Dehydrogenase (NADP), EC 1.5.1.5
   5,10-Methylenetetrahydrofolate + Nicotinamide adenine dinucleotide phosphate <=> 5,10-Methenyltetrahydrofolate + Nicotinamide adenine dinucleotide phosphate - reduced  (cytosol)
   Genes: G351_RS0103500 and G351_RS0103500

20. methylenetetrahydrofolate reductase NADPH2, EC 1.5.1.20
   5-Methyltetrahydrofolate + Nicotinamide adenine dinucleotide phosphate <=> 2 proton + 5,10-Methylenetetrahydrofolate + Nicotinamide adenine dinucleotide phosphate - reduced  (cytosol)
   Genes: G351_RS0104685

21. GTP 7, 8-8, 9-Dihydrolase, EC 3.5.4.16
   GTP + Water => Formamidopyrimidine nucleoside triphosphate  (cytosol)
   Genes: G351_RS0110840

22. Formamidopyrimidine Nucleoside Triphosphate 7, 8-8, 9-Dihydrolase, EC 3.5.4.16
   Formamidopyrimidine nucleoside triphosphate + Water => 2,5-Diaminopyrimidine nucleoside triphosphate + Formate + proton  (cytosol)
   Genes: G351_RS0110840

23. GTP 7, 8-8, 9-Dihydrolase, EC 3.5.4.16
   2,5-Diaminopyrimidine nucleoside triphosphate => 2,5-Diamino-6-(5-triphosphoryl-3,4-trihydroxy-2-oxopentyl)- amino-4-oxopyrimidine  (cytosol)
   Genes: G351_RS0110840

24. 2-Amino-4-Hydroxy-6- (Erythro-1, 2, 3-Trihydroxypropyl) Dihydropteridine Triphosphate 7, 8-8, 9-Dihydrolase, EC 3.5.4.16
   7,8-dihydroneopterin 3-triphosphate(4-) + Water => 2,5-Diamino-6-(5-triphosphoryl-3,4-trihydroxy-2-oxopentyl)- amino-4-oxopyrimidine  (cytosol)
   Genes: G351_RS0110840

Subsystem: Folate metabolism